# Cardiolipin Biosynthesis CL(15:1(9Z)/15:1(9Z)/16:1(9Z)/22:1(9Z)) (SMP0011411, PW012269)

Organism: Saccharomyces cerevisiae
Category: Metabolic

## Summary
The biosynthesis of cardiolipin (CL) begins in the endoplasmic reticulum. Glycerone phosphate interacts with an NADPH resulting in the release of NADP and glycerol 3-phosphate. Glycerol 3-phosphate reacts with glycerol-3-phosphate O-acyltransferase resulting in the release of 1-acyl-sn-glycerol 3-phosphate (lysophosphatidic acid or LysoPA). The resulting compound reacts with an acyl-CoA via lysophosphatidate acyltransferase, resulting in the release of a phosphatidic acid (PA or 1,2-diacyl-sn-glycerol 3-phosphate). Phosphatidic acid is transported to the mitochondrial outer membrane. Once in, it gets transported into the mitochondrial inner membrane. The phosphatidic acid reacts with cytidine triphosphate through a phosphatidate cytidyltransferase resulting in the release of a CDP-diacylglycerol (CDP-DG). The resulting compound reacts with a glycerol 3-phosphate through a CDP-diacylglycerol-glycerol-3-phosphate 3-phosphatidyltransferase resulting in the release of cytidine monophosphate and phosphatidylglycerophosphate (PGP). PGP reacts with phosphatidylglycerophosphatase GEP4 resulting in the release of phosphatidylglycerol (PG). PG reacts with a CDP-DG through a cardiolipin synthase resulting in the release of CL and cytidine monophosphate. Cardiolipin remodelling begins with the removal of an acyl chain to form 1-monolysocardiolipin (1-MLCL) via the lipase Cld1p. This is followed by the enzyme Taz1p transferring an acyl chain from a phospholipid (e.g. phosphatidylcholine) to reform cardiolipin.

## Proteins
Glycerol-3-phosphate O-acyltransferase 2 (GPT2, P36148); Glycerol-3-phosphate O-acyltransferase 1 (SCT1, P32784); acyl-CoA:lyso-phospholipid acyltransferase (ALE1, Q08548); Probable 1-acyl-sn-glycerol-3-phosphate acyltransferase (SLC1, P33333); Lipase 4 (TGL4, P36165); Lysophosphatidic acid:oleoyl-CoA acyltransferase 1 (LOA1, Q06508); Lipase 5 (TGL5, Q12043); CDP-diacylglycerol--glycerol-3-phosphate 3-phosphatidyltransferase (PGS1, P25578); Phosphatidate cytidylyltransferase, mitochondrial (TAM41, P53230); Phosphatidylglycerophosphatase GEP4, mitochondrial (GEP4, P38812); Protein UPS1, mitochondrial (UPS1, Q05776); Mitochondrial distribution and morphology protein 34 (MDM34, P53083); Phosphatidate cytidylyltransferase (CDS1, P38221); Mitochondrial distribution and morphology protein 35 (MDM35, O60200); Maintenance of mitochondrial morphology protein 1 (MMM1, P41800); Mitochondrial distribution and morphology protein 10 (MDM10, P18409); Mitochondrial distribution and morphology protein 12 (MDM12, Q92328); Cardiolipin synthase (CMP-forming) (CRD1, Q07560); lipase Cldp1 (CENPK1137D_3078, N1P9W4); transacylase Taz1p (CENPK1137D_1833, N1NWI7)

## Metabolites
(2E)-Hexadecenoyl-CoA; 1-MLCL(0:0/16:0/16:0/16:0); 1-palmitoylglycerol 3-phosphate; 2-MLCL(16:0/16:0/16:0/0:0); CDP-DG(15:1(9Z)/15:1(9Z)); CDP-DG(16:1(9Z)/22:1(9Z)); CL(15:1(9Z)/15:1(9Z)/16:1(9Z)/22:1(9Z)); Coenzyme A; Cytidine monophosphate; Cytidine triphosphate; Glycerol 3-phosphate; Glycerone phosphate; Hydrogen Ion; NADP; NADPH; PA(15:1(9Z)/15:1(9Z)); PG(15:1(9Z)/15:1(9Z)); PGP(15:1(9Z)/15:1(9Z)); Palmityl-CoA; Phosphate; Pyrophosphate; Water

## Reactions and transport
1. Hydrogen Ion + Glycerone phosphate + NADPH => NADP + Glycerol 3-phosphate
2. (2E)-Hexadecenoyl-CoA + Glycerol 3-phosphate => Coenzyme A + 1-palmitoylglycerol 3-phosphate; enzyme: Glycerol-3-phosphate O-acyltransferase (GPT2, SCT1)
3. Palmityl-CoA + 1-palmitoylglycerol 3-phosphate => Coenzyme A + PA(15:1(9Z)/15:1(9Z)); enzyme: oleoyl-CoA: lysophosphatidate acyltransferase (LOA1, ALE1, TGL4, SLC1, TGL5)
4. Transport: PA(15:1(9Z)/15:1(9Z)) [Mitochondrial Outer Membrane] => PA(15:1(9Z)/15:1(9Z)) [Inner Membrane]; transporter: Ups1/Mdm35p heterodimer (UPS1, MDM35)
5. Transport: PA(15:1(9Z)/15:1(9Z)) [Endoplasmic Reticulum] => PA(15:1(9Z)/15:1(9Z)) [Mitochondrial Outer Membrane]; transporter: ERMES COMPLEX (MMM1, MDM12, MDM10, MDM34)
6. Cytidine triphosphate + Hydrogen Ion + PA(15:1(9Z)/15:1(9Z)) => CDP-DG(15:1(9Z)/15:1(9Z)) + Pyrophosphate; enzyme: Phosphatidate cytidylyltransferase (CDS1, TAM41); EC 2.7.7.41
7. CDP-DG(15:1(9Z)/15:1(9Z)) + Glycerol 3-phosphate => PGP(15:1(9Z)/15:1(9Z)) + Cytidine monophosphate + Hydrogen Ion; enzyme: CDP-diacylglycerol--glycerol-3-phosphate 3-phosphatidyltransferase (PGS1); EC 2.7.8.5
8. PGP(15:1(9Z)/15:1(9Z)) + Water => PG(15:1(9Z)/15:1(9Z)) + Phosphate; enzyme: Phosphatidylglycerophosphatase GEP4, mitochondrial (GEP4); EC 3.1.3.27
9. PG(15:1(9Z)/15:1(9Z)) + CDP-DG(16:1(9Z)/22:1(9Z)) => Cytidine monophosphate + Hydrogen Ion + CL(15:1(9Z)/15:1(9Z)/16:1(9Z)/22:1(9Z)); enzyme: Cardiolipin synthase (CMP-forming) (CRD1); EC 2.7.8.41
10. CL(15:1(9Z)/15:1(9Z)/16:1(9Z)/22:1(9Z)) => CL(15:1(9Z)/15:1(9Z)/16:1(9Z)/22:1(9Z)) (the change is not specified)
11. CL(15:1(9Z)/15:1(9Z)/16:1(9Z)/22:1(9Z)) => 1-MLCL(0:0/16:0/16:0/16:0); enzyme: lipase Cldp1 (CENPK1137D_3078)
12. 1-MLCL(0:0/16:0/16:0/16:0) => 2-MLCL(16:0/16:0/16:0/0:0)
13. 2-MLCL(16:0/16:0/16:0/0:0) => 2-MLCL(16:0/16:0/16:0/0:0) (the change is not specified)
14. 2-MLCL(16:0/16:0/16:0/0:0) => CL(15:1(9Z)/15:1(9Z)/16:1(9Z)/22:1(9Z)); enzyme: transacylase Taz1p (CENPK1137D_1833)